Naphthalene degradation in Lacticaseibacillus rhamnosus
Subsystem of Lactobacillus rhamnosus strain 319_LRHA (Tjmoutinho/Lactobacillus), a genome-scale metabolic model of Lacticaseibacillus rhamnosus. It holds 7 reactions and 3 genes.
The model file names no subsystems; reactions are grouped by the subsystem or pathway that their identifiers have in BiGG, VMH, KEGG or MetaCyc, so a group may be only a fragment of its pathway.

reaction | equation | compartment | EC | gene rule | PMID
rxn04723_c: rxn04723 | H2O + NAD + 3-Methylsalicylaldehyde ⇌ NADH + 2 H+ + 3-Methylsalicylate | cytosol | 1.2.1.- | 47715__SBML_DOTiSBML_DOT__peg_._638 | -
rxn04736_c: (2-naphthyl)methanol:NAD+ oxidoreductase | NAD + (2-Naphthyl)methanol ⇌ NADH + H+ + 2-Naphthaldehyde | cytosol | 1.1.1.1 | 47715__SBML_DOTiSBML_DOT__peg_._74 or 47715__SBML_DOTiSBML_DOT__peg_._803 | -
rxn04737_c: rxn04737 | H2O + NAD + 2-Naphthaldehyde ⇌ NADH + 2 H+ + 2-Naphthoic acid | cytosol | 1.2.1.- | 47715__SBML_DOTiSBML_DOT__peg_._638 | -
rxn02107_c: salicylaldehyde:NAD+ oxidoreductase | H2O + NAD + Salicylaldehyde ⇌ NADH + 2 H+ + SALC | cytosol | 1.2.1.-, 1.2.1.65 | 47715__SBML_DOTiSBML_DOT__peg_._638 | -
rxn04726_c: 1-hydroxymethylnaphthalene:NAD+ oxidoreductase | NAD + 1-Naphthalenemethanol ⇌ NADH + H+ + 1-Naphthaldehyde | cytosol | 1.1.1.1 | 47715__SBML_DOTiSBML_DOT__peg_._74 or 47715__SBML_DOTiSBML_DOT__peg_._803 | -
rxn04727_c: rxn04727 | H2O + NAD + 1-Naphthaldehyde ⇌ NADH + 2 H+ + 1-Naphthoic acid | cytosol | 1.2.1.- | 47715__SBML_DOTiSBML_DOT__peg_._638 | -
rxn04744_c: rxn04744 | H2O + NAD + 4-Hydroxymethylsalicylaldehyde ⇌ NADH + 2 H+ + 4-Hydroxymethylsalicylate | cytosol | 1.2.1.- | 47715__SBML_DOTiSBML_DOT__peg_._638 | -